Pathway: Metabolic pathways - Halorubrum xinjiangense MBLA0028
KEGG pathway hxj01100
Organism: Halorubrum xinjiangense MBLA0028
Derived from the reference map by orthology, which does not show that the pathway is active here.
Only part of this genome's gene assignments is listed here.
Class: Pathway map

Reactions
  Succinate <=> Succinyl-CoA. ATP + Succinate + CoA <=> ADP + Orthophosphate + Succinyl-CoA (R00405, EC 6.2.1.5). Catalysed by succinyl-CoA synthetase alpha subunit: sucD (ACOZ35_04625); succinyl-CoA synthetase beta subunit: sucC (ACOZ35_04620).
  2-Oxoglutarate <=> Isocitrate. Isocitrate + NADP+ <=> 2-Oxoglutarate + CO2 + NADPH + H+ (R00267, EC 1.1.1.42). Catalysed by isocitrate dehydrogenase: icd (ACOZ35_09930).
  Isocitrate <=> Oxalosuccinate. Isocitrate + NADP+ <=> Oxalosuccinate + NADPH + H+ (R01899, EC 1.1.1.42). Catalysed by isocitrate dehydrogenase: icd.
  Oxalosuccinate <=> 2-Oxoglutarate. Oxalosuccinate <=> 2-Oxoglutarate + CO2 (R00268, EC 1.1.1.42). Catalysed by isocitrate dehydrogenase: icd.
  D-Glyceraldehyde 3-phosphate <=> Glycerone phosphate (R01015, EC 5.3.1.1). Catalysed by triosephosphate isomerase (TIM): tpiA (ACOZ35_16500).
  5'-Phosphoribosyl-N-formylglycinamide <=> 2-(Formamido)-N1-(5'-phosphoribosyl)acetamidine. ATP + 5'-Phosphoribosyl-N-formylglycinamide + L-Glutamine + H2O <=> ADP + Orthophosphate + 2-(Formamido)-N1-(5'-phosphoribosyl)acetamidine + L-Glutamate (R04463, EC 6.3.5.3). Catalysed by phosphoribosylformylglycinamidine synthase subunit PurL: purL (ACOZ35_15305).
  2-(Formamido)-N1-(5'-phosphoribosyl)acetamidine <=> Aminoimidazole ribotide. ATP + 2-(Formamido)-N1-(5'-phosphoribosyl)acetamidine <=> ADP + Orthophosphate + Aminoimidazole ribotide (R04208, EC 6.3.3.1). Catalysed by phosphoribosylformylglycinamidine cyclo-ligase: purM (ACOZ35_02215).
  (R)-Mevalonate <=> (R)-5-Phosphomevalonate. ATP + (R)-Mevalonate <=> ADP + (R)-5-Phosphomevalonate (R02245, EC 2.7.1.36). Catalysed by mevalonate kinase: mvk (ACOZ35_07255).
  Phosphoenolpyruvate <=> Pyruvate. ATP + Pyruvate <=> ADP + Phosphoenolpyruvate (R00200, EC 2.7.1.40). Catalysed by pyruvate kinase: pyk (ACOZ35_15720).
  L-Serine <=> Hydroxypyruvate. L-Serine + Glyoxylate <=> Hydroxypyruvate + Glycine (R00588, EC 2.6.1.45). Catalysed by alanine-glyoxylate transaminase / serine-glyoxylate transaminase / serine-pyruvate transaminase: ACOZ35_03110.
  L-Glutamyl-tRNA(Glu) <=> (S)-4-Amino-5-oxopentanoate. L-Glutamyl-tRNA(Glu) + NADPH + H+ <=> (S)-4-Amino-5-oxopentanoate + tRNA(Glu) + NADP+ (R04109, EC 1.2.1.70). Catalysed by glutamyl-tRNA reductase: hemA (ACOZ35_02625).
  Glyoxylate + L-Glutamate <=> 2-Oxoglutarate + Glycine. Glycine + 2-Oxoglutarate <=> Glyoxylate + L-Glutamate (R00372, EC 2.6.1.44). Catalysed by alanine-glyoxylate transaminase / serine-glyoxylate transaminase / serine-pyruvate transaminase: ACOZ35_03110.
  Glyoxylate <=> Glycine. L-Alanine + Glyoxylate <=> Pyruvate + Glycine (R00369, EC 2.6.1.44). Catalysed by alanine-glyoxylate transaminase / serine-glyoxylate transaminase / serine-pyruvate transaminase: ACOZ35_03110.
  Glycine <=> Ammonia. Glycine + Tetrahydrofolate + NAD+ <=> 5,10-Methylenetetrahydrofolate + Ammonia + CO2 + NADH + H+ (R01221, EC 1.4.1.27). Catalysed by dihydrolipoyl dehydrogenase: lpdA (ACOZ35_12795).
  Thiamin monophosphate <=> Thiamin diphosphate. ATP + Thiamin monophosphate <=> ADP + Thiamin diphosphate (R00617, EC 2.7.4.16). Catalysed by thiamine-monophosphate kinase: thiL (ACOZ35_06320).
  (2S,4S)-4-Hydroxy-2,3,4,5-tetrahydrodipicolinate <=> 2,3,4,5-Tetrahydrodipicolinate. 2,3,4,5-Tetrahydrodipicolinate + NAD+ + H2O <=> (2S,4S)-4-Hydroxy-2,3,4,5-tetrahydrodipicolinate + NADH + H+ (R04198, EC 1.17.1.8). Catalysed by 4-hydroxy-tetrahydrodipicolinate reductase: dapB (ACOZ35_16375).
  (2S,4S)-4-Hydroxy-2,3,4,5-tetrahydrodipicolinate <=> 2,3,4,5-Tetrahydrodipicolinate. 2,3,4,5-Tetrahydrodipicolinate + NADP+ + H2O <=> (2S,4S)-4-Hydroxy-2,3,4,5-tetrahydrodipicolinate + NADPH + H+ (R04199, EC 1.17.1.8). Catalysed by 4-hydroxy-tetrahydrodipicolinate reductase: dapB.
  UDP-glucose <=> UDP-glucuronate. UDP-glucose + H2O + 2 NAD+ <=> UDP-glucuronate + 2 NADH + 2 H+ (R00286, EC 1.1.1.22). Catalysed by UDPglucose 6-dehydrogenase: aglM (ACOZ35_02900).
  Enzyme N6-(dihydrolipoyl)lysine <=> Enzyme N6-(lipoyl)lysine. Enzyme N6-(dihydrolipoyl)lysine + NAD+ <=> Enzyme N6-(lipoyl)lysine + NADH + H+ (R07618, EC 1.8.1.4). Catalysed by dihydrolipoyl dehydrogenase: lpdA.
  Coenzyme M 7-mercaptoheptanoylthreonine-phosphate heterodisulfide <=> Coenzyme B + Coenzyme M. Coenzyme B + Coenzyme M + 2 Reduced ferredoxin + 2 CO2 + 2 H+ <=> Coenzyme M 7-mercaptoheptanoylthreonine-phosphate heterodisulfide + 2 Oxidized ferredoxin + 2 Formate (R11944, EC 1.8.98.6). Catalysed by formate dehydrogenase (coenzyme F420) alpha subunit: fdhF (ACOZ35_07310).
  7-Carboxy-7-carbaguanine <=> 7-Cyano-7-carbaguanine. 2 ATP + Ammonia + 7-Carboxy-7-carbaguanine <=> 2 AMP + 2 Diphosphate + 7-Cyano-7-carbaguanine (R09978, EC 6.3.4.20). Catalysed by 7-cyano-7-deazaguanine synthase: queC (ACOZ35_00390).
  2-Dehydro-3-deoxy-6-phospho-D-gluconate <=> D-Glyceraldehyde 3-phosphate + Pyruvate (R05605, EC 4.1.2.14, 4.1.2.55). Catalysed by 2-dehydro-3-deoxy-phosphogluconate/2-dehydro-3-deoxy-6-phosphogalactonate aldolase: ACOZ35_12855.
  2-Dehydro-3-deoxy-6-phospho-D-galactonate <=> D-Glyceraldehyde 3-phosphate. 2-Dehydro-3-deoxy-6-phospho-D-galactonate <=> Pyruvate + D-Glyceraldehyde 3-phosphate (R01064, EC 4.1.2.55). Catalysed by 2-dehydro-3-deoxy-phosphogluconate/2-dehydro-3-deoxy-6-phosphogalactonate aldolase: ACOZ35_12855.
  Orotate + 5-Phospho-alpha-D-ribose 1-diphosphate <=> Orotidine 5'-phosphate. Orotidine 5'-phosphate + Diphosphate <=> Orotate + 5-Phospho-alpha-D-ribose 1-diphosphate (R01870, EC 2.4.2.10). Catalysed by orotate phosphoribosyltransferase: pyrE (ACOZ35_14515).
  (2S)-Lactyl-2-diphospho-5'-guanosine + 7,8-Didemethyl-8-hydroxy-5-deazariboflavin <=> Coenzyme F420-0. 7,8-Didemethyl-8-hydroxy-5-deazariboflavin + (2S)-Lactyl-2-diphospho-5'-guanosine <=> Coenzyme F420-0 + GMP (R09398, EC 2.7.8.28). Catalysed by LPPG:FO 2-phospho-L-lactate transferase: cofD (ACOZ35_09935).
  L-Threonine <=> 2-Oxobutanoate. L-Threonine <=> 2-Oxobutanoate + Ammonia (R00996, EC 4.3.1.19). Catalysed by threonine dehydratase: ilvA (ACOZ35_13590), ilvA (ACOZ35_14810).
  dTMP <=> dTDP. ATP + dTMP <=> ADP + dTDP (R02094, EC 2.7.4.9). Catalysed by dTMP kinase: tmk (ACOZ35_06430).
  L-Tyrosine <=> Tyramine. L-Tyrosine <=> Tyramine + CO2 (R00736, EC 4.1.1.25). Catalysed by tyrosine decarboxylase / aspartate 1-decarboxylase: mfnA (ACOZ35_15840).
  L-Aspartate <=> beta-Alanine. L-Aspartate <=> beta-Alanine + CO2 (R00489, EC 4.1.1.11). Catalysed by tyrosine decarboxylase / aspartate 1-decarboxylase: mfnA.
  GTP <=> (8S)-3',8-Cyclo-7,8-dihydroguanosine 5'-triphosphate. GTP + S-Adenosyl-L-methionine + Reduced acceptor <=> (8S)-3',8-Cyclo-7,8-dihydroguanosine 5'-triphosphate + 5'-Deoxyadenosine + L-Methionine + Acceptor (R09394, EC 4.1.99.22). Catalysed by GTP 3',8-cyclase: moaA (ACOZ35_06250).
  L-Serine <=> Pyruvate. L-Serine <=> Pyruvate + Ammonia (R00220, EC 4.3.1.19). Catalysed by threonine dehydratase: ilvA.
  Dihydrolipoylprotein <=> Lipoylprotein. Dihydrolipoylprotein + NAD+ <=> Lipoylprotein + NADH + H+ (R03815, EC 1.8.1.4). Catalysed by dihydrolipoyl dehydrogenase: lpdA.
  O-Phospho-L-serine <=> L-Serine. O-Phospho-L-serine + H2O <=> L-Serine + Orthophosphate (R00582, EC 3.1.3.3). Catalysed by phosphoserine phosphatase: serB (ACOZ35_11555).
  Starch <=> D-Glucose 1-phosphate. Starch + Orthophosphate <=> Amylose + D-Glucose 1-phosphate (R02111, EC 2.4.1.1). Catalysed by 4-alpha-glucanotransferase: malQ (ACOZ35_03900).
  Ubiquinone + NADH + H+ => Ubiquinol + NAD+. Ubiquinone + NADH + H+ + 4 H+ <=> Ubiquinol + NAD+ + 4 H+ (R11945, EC 7.1.1.2). Catalysed by NADH-quinone oxidoreductase subunit L: nuoL (ACOZ35_16265).
  D-Ribose 5-phosphate + D-Glyceraldehyde 3-phosphate + L-Glutamine <=> Pyridoxal phosphate. D-Ribose 5-phosphate + D-Glyceraldehyde 3-phosphate + L-Glutamine <=> Pyridoxal phosphate + L-Glutamate + 3 H2O + Orthophosphate (R10089, EC 4.3.3.6). Catalysed by pyridoxal 5'-phosphate synthase pdxS subunit: pdxS (ACOZ35_08845).
  2-Oxoadipate <=> Glutaryl-CoA. 2-Oxoadipate + CoA + NAD+ <=> Glutaryl-CoA + CO2 + NADH + H+ (R01933, EC 1.2.1.-). Catalysed by dihydrolipoyl dehydrogenase: lpdA.
  L-Serine + Glyoxylate <=> Glycine + Hydroxypyruvate. L-Serine + Pyruvate <=> Hydroxypyruvate + L-Alanine (R00585, EC 2.6.1.51). Catalysed by alanine-glyoxylate transaminase / serine-glyoxylate transaminase / serine-pyruvate transaminase: ACOZ35_03110.
  Pyruvate <=> Acetyl-CoA. Pyruvate + CoA + NAD+ <=> Acetyl-CoA + CO2 + NADH + H+ (R00209, EC 1.2.1.104). Catalysed by dihydrolipoyl dehydrogenase: lpdA.
  Phosphoenolpyruvate <=> Pyruvate. Nucleoside triphosphate + Pyruvate <=> NDP + Phosphoenolpyruvate (R02320, EC 2.7.1.40). Catalysed by pyruvate kinase: pyk.
  Enolpyruvoyl-2-diphospho-5'-guanosine <=> Dehydro coenzyme F420-0. Enolpyruvoyl-2-diphospho-5'-guanosine + 7,8-Didemethyl-8-hydroxy-5-deazariboflavin <=> GMP + Dehydro coenzyme F420-0 (R12648, EC 2.7.8.28). Catalysed by LPPG:FO 2-phospho-L-lactate transferase: cofD.
  2-Oxoglutarate <=> Succinyl-CoA. 2-Oxoglutarate + CoA + NAD+ <=> Succinyl-CoA + CO2 + NADH + H+ (R08549, EC 1.2.1.105). Catalysed by dihydrolipoyl dehydrogenase: lpdA.
  Itaconate <=> Itaconyl-CoA. ATP + Itaconate + CoA <=> ADP + Orthophosphate + Itaconyl-CoA (R02404, EC 6.2.1.5). Catalysed by succinyl-CoA synthetase alpha subunit: sucD; succinyl-CoA synthetase beta subunit: sucC.
  GDP <=> GTP. GTP + Pyruvate <=> GDP + Phosphoenolpyruvate (R00430, EC 2.7.1.40). Catalysed by pyruvate kinase: pyk.
  AMP <=> Adenine. AMP + Diphosphate <=> Adenine + 5-Phospho-alpha-D-ribose 1-diphosphate (R00190, EC 2.4.2.7). Catalysed by adenine phosphoribosyltransferase: hpt (ACOZ35_03015).
  dATP <=> dADP. dATP + Pyruvate <=> dADP + Phosphoenolpyruvate (R01138, EC 2.7.1.40). Catalysed by pyruvate kinase: pyk.
  1-(5'-Phosphoribosyl)-5-amino-4-imidazolecarboxamide <=> 5-Amino-4-imidazolecarboxyamide. 1-(5'-Phosphoribosyl)-5-amino-4-imidazolecarboxamide + Diphosphate <=> 5-Amino-4-imidazolecarboxyamide + 5-Phospho-alpha-D-ribose 1-diphosphate (R04378, EC 2.4.2.7). Catalysed by adenine phosphoribosyltransferase: hpt.
  CMP <=> Cytidine. ATP + Cytidine <=> ADP + CMP (R00513, EC 2.7.1.48). Catalysed by uridine kinase: udk (ACOZ35_05940).
  CMP <=> Cytidine. UTP + Cytidine <=> UDP + CMP (R00516). Catalysed by uridine kinase: udk.
  CMP <=> Cytidine. GTP + Cytidine <=> GDP + CMP (R00517, EC 2.7.1.48). Catalysed by uridine kinase: udk.
  CMP <=> Cytidine. dATP + Cytidine <=> dADP + CMP (R01548). Catalysed by uridine kinase: udk.
  CMP <=> Cytidine. dGTP + Cytidine <=> dGDP + CMP (R02091). Catalysed by uridine kinase: udk.
  CMP <=> Cytidine. dCTP + Cytidine <=> dCDP + CMP (R02371). Catalysed by uridine kinase: udk.
  CMP <=> Cytidine. dUTP + Cytidine <=> dUDP + CMP (R02372). Catalysed by uridine kinase: udk.
  dUDP <=> dUMP. ATP + dUMP <=> ADP + dUDP (R02098, EC 2.7.4.9). Catalysed by dTMP kinase: tmk.
  UMP <=> Uridine. UTP + Uridine <=> UDP + UMP (R00967). Catalysed by uridine kinase: udk.
  UMP <=> Uridine. GTP + Uridine <=> GDP + UMP (R00968, EC 2.7.1.48). Catalysed by uridine kinase: udk.
  UMP <=> Uridine. ITP + Uridine <=> IDP + UMP (R00970). Catalysed by uridine kinase: udk.
  UMP <=> Uridine. dGTP + Uridine <=> dGDP + UMP (R01880). Catalysed by uridine kinase: udk.
  UMP <=> Uridine. dTTP + Uridine <=> dTDP + UMP (R02097). Catalysed by uridine kinase: udk.
  UMP <=> Uridine. dCTP + Uridine <=> dCDP + UMP (R02327). Catalysed by uridine kinase: udk.
  UMP <=> Uridine. dUTP + Uridine <=> dUDP + UMP (R02332). Catalysed by uridine kinase: udk.
  dGDP <=> dGTP. dGTP + Pyruvate <=> dGDP + Phosphoenolpyruvate (R01858, EC 2.7.1.40). Catalysed by pyruvate kinase: pyk.
  Formate <=> CO2. Formate + Coenzyme F420 <=> CO2 + Reduced coenzyme F420 (R10797, EC 1.17.98.3). Catalysed by formate dehydrogenase (coenzyme F420) alpha subunit: fdhF.
  Maltose <=> D-Glucose. Amylose + n D-Glucose <=> n Maltose (R05196, EC 2.4.1.25). Catalysed by 4-alpha-glucanotransferase: malQ.
  Glutaminyl-tRNA <=> L-Glutamyl-tRNA(Gln). Glutaminyl-tRNA + L-Glutamate + Orthophosphate + ADP <=> L-Glutamyl-tRNA(Gln) + L-Glutamine + ATP + H2O (R03905, EC 6.3.5.7). Catalysed by aspartyl-tRNA(Asn)/glutamyl-tRNA(Gln) amidotransferase subunit B: gatB (ACOZ35_14525); glutamyl-tRNA(Gln) amidotransferase subunit E: gatE (ACOZ35_04045).

Modules complete in this genome
  De novo purine biosynthesis, PRPP + glutamine => IMP (M00048)
  C5 isoprenoid biosynthesis, mevalonate pathway, archaea (M00849)
